Arginine and proline metabolism in Francisella tularensis subsp. tularensis str. SCHU S4 substr. NR-28534
Subsystem of 1341656.4 (emmamglass/PATHGENN), a genome-scale metabolic model of Francisella tularensis subsp. tularensis str. SCHU S4 substr. NR-28534. It holds 22 reactions and 25 genes.
The model file names no subsystems; reactions are grouped by the subsystem or pathway that their identifiers have in BiGG, VMH, KEGG or MetaCyc, so a group may be only a fragment of its pathway.
The model names genes by KEGG entries, such as ftu:FTT_0432. These are probably homologs, not this organism's own genes.

- L-Arginine + H+ ⇌ Agmatine + CO2 in the cytosol. ARGDC (EC 4.1.1.19), encoded by ftu:FTT_0432 or ftl:FTL_0501.
- H2O + Agmatine → N-Carbamoylputrescine + NH3 in the cytosol. AGMATINE-DEIMINASE-RXN (EC 3.5.3.12), encoded by ftu:FTT_0434.
- N-Carbamoylputrescine + H2O + 2 H+ → CO2 + NH3 + Putrescine in the cytosol. N-Carbamoylputrescine amidohydrolase (EC 3.5.1.53), encoded by ftu:FTT_0435.
- Acetyl-CoA + Putrescine → N-Acetylputrescine + CoA + H+ in the cytosol. Acetyl-Coa:Putrescine N-Acetyltransferase (EC 2.3.1.57), encoded by lwi:UE46_02515 or gsk:KN400_1880.
- N4-Acetylaminobutanal + H2O + NAD ⇌ 4-Acetamidobutanoate + NADH + 2 H+ in the cytosol. N4-Acetylaminobutanal:NAD+ oxidoreductase (EC 1.2.1.3), encoded by ftu:FTT_0552.
- 4-Aminobutanal + H2O + NADP ⇌ GABA + NADPH + 2 H+ in the cytosol. 4-Aminobutyraldehyde:NAD+ oxidoreductase (EC 1.2.1.3), encoded by ftu:FTT_0552.
- H2O + NAD + 4-Aminobutanal ⇌ NADH + 2 H+ + GABA in the cytosol. 1-pyrroline dehydrogenase (EC 1.2.1.-, 1.2.1.19, 1.2.1.3), encoded by ftu:FTT_0552.
- Allophanate + H2O + 3 H+ → 2 CO2 + 2 NH3 in the cytosol. Urea-1-carboxylate amidohydrolase (EC 3.5.1.54), encoded by acb:A1S_1269 or ndp:E2C04_14660 or rru:Rru_A1505.
- 4-Guanidinobutanamide + H2O → 4-Guanidinobutanoate + NH3 in the cytosol. 4-Guanidinobutanamide amidohydrolase (EC 3.5.1.4), encoded by lagg:B0E33_10030 or vei:Veis_0353.
- (2S,4R)-2-amino-4-hydroxypentanedioate + 2-Oxoglutarate ⇌ (2R)-2-hydroxy-4-oxopentanedioate + L-Glutamate in the cytosol. L-erythro-4-Hydroxyglutamate:2-oxoglutarate aminotransferase (EC 2.6.1.1, 2.6.1.23), encoded by ftu:FTT_1165c or ftu:FTT_0884c.
- Acetyl-CoA + L-Glutamate → N-Acetyl-L-glutamate + CoA + H+ in the cytosol. Amino-Acid N-Acetyltransferase (EC 2.3.1.1), encoded by cthi:THC_0322 or grc:GI584_01960.
- 2-Oxoglutarate + Ornithine ⇌ L-Glutamate5-semialdehyde + L-Glutamate in the cytosol. L-Ornithine:2-oxo-acid aminotransferase (EC 2.6.1.13), encoded by rain:Rai3103_11035 or gbr:Gbro_1644.
- H2O + NAD + L-Glutamate5-semialdehyde ⇌ NADH + L-Glutamate + 2 H+ in the cytosol. L-Glutamate 5-semialdehyde:NAD+ oxidoreductase (EC 1.2.1.88, 1.5.1.12), encoded by ftu:FTT_1150c.
- Ornithine → L-Proline + NH3 in the cytosol. L-Ornithine Ammonia-Lyase (Cyclizing; L-Proline-Forming) (EC 4.3.1.12), encoded by ftn:FTN_1444 or ftl:FTL_0578 or car:cauri_1343.
- NADP + L-Proline ⇌ 1-Pyrroline-5-carboxylate + NADPH + 2 H+ in the cytosol. 1-pyrroline-5-carboxylate reductase (EC 1.5.1.2), encoded by ftu:FTT_1559c.
- NAD + L-Proline ⇌ NADH + 2 H+ + 1-Pyrroline-5-carboxylate in the cytosol. 1-pyrroline-5-carboxylate reductase (EC 1.5.1.2), encoded by ftu:FTT_1559c.
- trans-4-Hydroxy-L-proline + NAD ⇌ 3-Hydroxy-L-1-pyrroline-5-carboxylate + NADH + 2 H+ in the cytosol. HPROa (EC 1.5.1.2), encoded by ftu:FTT_1559c.
- NADP + trans-4-Hydroxy-L-proline ⇌ NADPH + 2 H+ + 3-Hydroxy-L-1-pyrroline-5-carboxylate in the cytosol. L-hydroxyproline dehydrogenase (NADP) (EC 1.5.1.2), encoded by ftu:FTT_1559c.
- gamma-L-Glutamylputrescine + H2O + O2 → gamma-glutamyl-gamma-butyraldehyde + NH3 + H2O2 in the cytosol. rxn05124 (EC 1.4.3.-, 1.4.3.M3), encoded by bac:BamMC406_5161.
- 4-Hydroxy-L-glutamate + NADH + 2 H+ ⇌ L-4-Hydroxyglutamatesemialdehyde + H2O + NAD in the cytosol. L-erythro-4-Hydroxyglutamate:NAD+ oxidoreductase (EC 1.5.1.12, 1.5.99.8), encoded by ftu:FTT_1150c.
- Ornithine + H+ → CO2 + Putrescine in the cytosol. Ornithine Decarboxylase (EC 4.1.1.17), encoded by nsh:GXM_10276.
- H2O + L-Arginine → NH3 + Citrulline in the cytosol. L-Arginine iminohydrolase (EC 3.5.3.6), no gene assigned.